# Cardiolipin Biosynthesis CL(a-13:0/i-15:0/20:0/21:0) (PW595418)

Organism: Bos taurus
Category: Metabolic
Propagated by homology from PW406501

## Summary
Cardiolipin (CL) is an important component of the inner mitochondrial membrane where it constitutes about 20% of the total lipid composition. It is essential for the optimal function of numerous enzymes that are involved in mitochondrial energy metabolism (Wikipedia). Cardiolipin biosynthesis occurs mainly in the mitochondria, but there also exists an alternative synthesis route for CDP-diacylglycerol that takes place in the endoplasmic reticulum. This second route may supplement this pathway. All membrane-localized enzymes are coloured dark green in the image. First, dihydroxyacetone phosphate (or glycerone phosphate) from glycolysis is used by the cytosolic enzyme glycerol-3-phosphate dehydrogenase [NAD(+)] to synthesize sn-glycerol 3-phosphate. Second, the mitochondrial outer membrane enzyme glycerol-3-phosphate acyltransferase esterifies an acyl-group to the sn-1 position of sn-glycerol 3-phosphate to form 1-acyl-sn-glycerol 3-phosphate (lysophosphatidic acid or LPA). Third, the enzyme 1-acyl-sn-glycerol-3-phosphate acyltransferase converts LPA into phosphatidic acid (PA or 1,2-diacyl-sn-glycerol 3-phosphate) by esterifying an acyl-group to the sn-2 position of the glycerol backbone. PA is then transferred to the inner mitochondrial membrane to continue cardiolipin synthesis. Fourth, magnesium-dependent phosphatidate cytidylyltransferase catalyzes the conversion of PA into CDP-diacylglycerol. Fifth, CDP-diacylglycerol--glycerol-3-phosphate 3-phosphatidyltransferase synthesizes phosphatidylglycerophosphate (PGP). Sixth, phosphatidylglycerophosphatase and protein-tyrosine phosphatase dephosphorylates PGP to form phosphatidylglycerol (PG). Last, cardiolipin synthase catalyzes the synthesis of cardiolipin by transferring a phosphatidyl group from a second CDP-diacylglycerol to PG. It requires a divalent metal cation cofactor.

## Reactions among these elements
1. Dihydroxyacetone phosphate + NADH => Glycerol 3-phosphate + NAD; enzyme: Glycerol-3-phosphate dehydrogenase [NAD(+)], cytoplasmic (GPD1)
2. Anteisotridecanoyl-CoA + Glycerol 3-phosphate => Coenzyme A + LysoPA(a-13:0/0:0); enzyme: Glycerol-3-phosphate acyltransferase
3. LysoPA(a-13:0/0:0) + Isopentadecanoyl-CoA => PA(a-13:0/i-15:0) + Coenzyme A; enzyme: 1-Acyl-sn-glycerol-3-phosphate acyltransferase epsilon
4. Cytidine triphosphate + PA(a-13:0/i-15:0) => Pyrophosphate + CDP-DG(a-13:0/i-15:0); enzyme: Phosphatidate cytidylyltransferase 2
5. CDP-DG(a-13:0/i-15:0) + Glycerol 3-phosphate => PGP(a-13:0/i-15:0) + Cytidine monophosphate; enzyme: CDP-diacylglycerol--glycerol-3-phosphate 3-phosphatidyltransferase, mitochondrial

## Proteins
Glycerol-3-phosphate dehydrogenase [NAD(+)], cytoplasmic (GPD1, Q5EA88); Glycerol-3-phosphate dehydrogenase [NAD(+)], cytoplasmic (GPD1, Q2HJE6); Phosphatidate cytidylyltransferase 2 (CDS2, A0JNC1); CDP-diacylglycerol--glycerol-3-phosphate 3-phosphatidyltransferase, mitochondrial (PGS1, Q2KJ28); Glycerol-3-phosphate acyltransferase; 1-Acyl-sn-glycerol-3-phosphate acyltransferase epsilon; Phosphatidylglycerophosphatase and protein-tyrosine phosphatase 1; Cardiolipin synthase

## Genes in the diagram
GPAM, AGPAT4, PTPMT1, CRLS1

## Metabolites
Anteisotridecanoyl-CoA; CDP-DG(a-13:0/i-15:0); Coenzyme A; Cytidine monophosphate; Cytidine triphosphate; Dihydroxyacetone phosphate; Glycerol 3-phosphate; Hydrogen Ion; Isopentadecanoyl-CoA; LysoPA(a-13:0/0:0); NAD; NADH; PA(a-13:0/i-15:0); PG(16:0/16:0); PGP(a-13:0/i-15:0); Phosphate; Pyrophosphate; Water